One subsystem of bin33_IDBA_re-assembly_contigs.fa_assembly.RAST.mdl (vicru93/Community-scale-metabolic-modelling-in-AD), a genome-scale metabolic model of an organism or community that the file does not name: 5 reactions and 4 genes.
The model file names no subsystems; reactions are grouped by the subsystem or pathway that their identifiers have in BiGG, VMH, KEGG or MetaCyc, so a group may be only a fragment of its pathway.

1. ammonium-hydroxide:NADP+ oxidoreductase, EC 1.6.6.-, 1.7.1.4, 1.7.1.15
   3 NADH + 5 H+ + Nitrite -> 2 H2O + 3 NAD + NH3  (cytosol)
   Genes: bin33_IDBA_re-assembly_contigs.fa_assembly.RAST.CDS.731_mRNA and bin33_IDBA_re-assembly_contigs.fa_assembly.RAST.CDS.731

2. ammonia:NAD+ oxidoreductase, EC 1.7.1.10, 1.7.99.1
   H2O + NAD + NH3 <-> NADH + 2 H+ + Hydroxylamine  (cytosol)
   Genes: bin33_IDBA_re-assembly_contigs.fa_assembly.RAST.CDS.2113 and bin33_IDBA_re-assembly_contigs.fa_assembly.RAST.CDS.2113_mRNA

3. Nitrite reductase (NAD(P)H), EC 1.7.1.4
   3 NADPH + 5 H+ + Nitrite -> 2 H2O + 3 NADP + NH3  (cytosol)
   Genes: bin33_IDBA_re-assembly_contigs.fa_assembly.RAST.CDS.731_mRNA and bin33_IDBA_re-assembly_contigs.fa_assembly.RAST.CDS.731

4. carbamate hydro-lyase, EC 4.2.1.104, 3.5.1.110
   2 H+ + Carbamate -> CO2 + NH3  (cytosol)

5. nitrite Reductase (Ubiquinole-8, periplasm)
   2 H+ + Nitrite + 3 Ubiquinol-8 -> 2 H2O + NH3 + 3 Ubiquinone-8  (cytosol)

Subsystem: Nitrogen metabolism